Model Exported from COBRA Toolbox (sysbiolux/ISB705MetabolicNetworkModeling): Citrate cycle (TCA cycle)
Organism: Arabidopsis thaliana
22 reactions and 33 genes.

1. malate dehydrogenase, cytosolic, putative (R00342_c), EC 1.1.1.37
   (S)-Malate_c + NAD+ <-> H+_c + NADH + Oxaloacetate_c  (unknownCompartment3)
   Genes: c-NAD-MDH1 [AT1G04410] or mMDH1 [AT1G53240] or PMDH1 [AT2G22780] or mMDH2 [AT3G15020] or MDH [AT3G47520] or PMDH2 [AT5G09660] or c-NAD-MDH2 [AT5G43330] or c-NAD-MDH3 [AT5G56720] or AT5G58330

2. phosphoenolpyruvate carboxykinase [ATP], putative / PEP carboxykinase, putative / PEPCK, putative (R00341_c), EC 4.1.1.49
   ATP_c + Oxaloacetate_c -> ADP_c + CO2_c + Phosphoenolpyruvate_c  (unknownCompartment3)
   Genes: PCK1 [AT4G37870] or PCK2 [AT5G65690]

3. malate dehydrogenase [NAD], mitochondrial (R00342_m), EC 1.1.1.37
   (S)-Malate_m + NAD+ <-> H+_m + NADH + Oxaloacetate_m  (unknownCompartment5)
   Genes: c-NAD-MDH1 [AT1G04410] or mMDH1 [AT1G53240] or PMDH1 [AT2G22780] or mMDH2 [AT3G15020] or MDH [AT3G47520] or PMDH2 [AT5G09660] or c-NAD-MDH2 [AT5G43330] or c-NAD-MDH3 [AT5G56720] or AT5G58330

4. isocitrate dehydrogenase subunit 2 / NAD+ isocitrate dehydrogenase subunit 2, mitochondrial (R00709_m), EC 1.1.1.286
   Isocitrate + NAD+ <-> 2-Oxoglutarate_m + CO2_m + H+_m + NADH  (unknownCompartment5)

5. 2-oxoglutarate dehydrogenase E1 component, putative / oxoglutarate decarboxylase, putative / alpha-ketoglutaric dehydrogenase, putative (R00621_m), EC 1.2.4.2
   2-Oxoglutarate_m + Thiamin diphosphate_m -> 3-Carboxy-1-hydroxypropyl-ThPP + CO2_m  (unknownCompartment5)
   Genes: AT3G55410 or AT5G65750

6. 2-oxoglutarate dehydrogenase E1 component, putative / oxoglutarate decarboxylase, putative / alpha-ketoglutaric dehydrogenase, putative (R03316N_m), EC 1.2.4.2
   3-Carboxy-1-hydroxypropyl-ThPP + Enzyme N6-(lipoyl)lysine -> Thiamin diphosphate_m + [Dihydrolipoyllysine-residue succinyltransferase]S-succinyldihydrolipoyllysine  (unknownCompartment5)
   Genes: AT3G55410 or AT5G65750

7. 2-oxoacid dehydrogenase family protein (R02570N_m), EC 2.3.1.61
   Succinyl-CoA <-> CoA_m + [Dihydrolipoyllysine-residue succinyltransferase]S-succinyldihydrolipoyllysine  (unknownCompartment5)
   Genes: AT4G26910 or AT5G55070

8. succinyl-CoA synthetase (R00405_m), EC 6.2.1.5
   ATP_m + CoA_m + Succinate_m <-> ADP_m + Orthophosphate_m + Succinyl-CoA  (unknownCompartment5)
   Genes: AT2G20420 or AT5G08300 or AT5G23250

9. 2-oxoglutarate synthase (R01197_m), EC 1.2.7.3
   CO2_m + Reduced ferredoxin + Succinyl-CoA -> 2-Oxoglutarate_m + CoA_m + Oxidized ferredoxin  (unknownCompartment5)

10. citrate synthase, mitochondrial, putative (R00351_m), EC 2.3.3.3
   Acetyl-CoA + H2O_m + Oxaloacetate_m -> Citrate_m + CoA_m  (unknownCompartment5)

11. aconitate hydratase, cytoplasmic, putative / citrate hydro-lyase/aconitase, putative (R01324_m), EC 4.2.1.3
   Citrate_m <-> Isocitrate  (unknownCompartment5)
   Genes: ACO3 [AT2G05710] or ACO2 [AT4G26970] or ACO1 [AT4G35830]

12. malate dehydrogenase, glyoxysomal, putative (R00342_x), EC 1.1.1.37
   (S)-Malate_x + NAD+_x <-> H+_x + NADH_x + Oxaloacetate_x  (unknownCompartment8)
   Genes: c-NAD-MDH1 [AT1G04410] or mMDH1 [AT1G53240] or PMDH1 [AT2G22780] or mMDH2 [AT3G15020] or MDH [AT3G47520] or PMDH2 [AT5G09660] or c-NAD-MDH2 [AT5G43330] or c-NAD-MDH3 [AT5G56720] or AT5G58330

13. citrate synthase, glyoxysomal, putative (R00351_x), EC 2.3.3.3
   Acetyl-CoA + H2O_x + Oxaloacetate_x -> Citrate_x + CoA_x  (unknownCompartment8)

14. aconitate hydratase, cytoplasmic, putative / citrate hydro-lyase/aconitase, putative (R01325_x), EC 4.2.1.4
   Citrate_x <-> H2O_x + cis-Aconitate  (unknownCompartment8)

15. aconitate hydratase, cytoplasmic, putative / citrate hydro-lyase/aconitase, putative (R01900_x), EC 4.2.1.3
   H2O_x + cis-Aconitate <-> Isocitrate_x  (unknownCompartment8)
   Genes: ACO3 [AT2G05710] or ACO2 [AT4G26970] or ACO1 [AT4G35830]

16. malate dehydrogenase [NAD], chloroplast (MDH) (R00342_p), EC 1.1.1.37
   (S)-Malate_p + NAD+ <-> H+_p + NADH + Oxaloacetate_p  (unknownCompartment6)
   Genes: c-NAD-MDH1 [AT1G04410] or mMDH1 [AT1G53240] or PMDH1 [AT2G22780] or mMDH2 [AT3G15020] or MDH [AT3G47520] or PMDH2 [AT5G09660] or c-NAD-MDH2 [AT5G43330] or c-NAD-MDH3 [AT5G56720] or AT5G58330

17. ATP-citrate synthase, putative / ATP-citrate (pro-S-)-lyase, putative / citrate cleavage enzyme, putative (R00352_c), EC 2.3.3.8
   ATP_c + Citrate_c + CoA_c -> ADP_c + Acetyl-CoA + Orthophosphate_c + Oxaloacetate_c  (unknownCompartment3)
   Genes: ACLA-3 [AT1G09430] or ACLA-1 [AT1G10670] or ACLA-2 [AT1G60810] or ACLB-1 [AT3G06650] or ACLB-2 [AT5G49460]

18. fumarate hydratase, putative / fumarase, putative (R01082_m), EC 4.2.1.2
   (S)-Malate_m <-> Fumarate + H2O_m  (unknownCompartment5)
   Genes: FUM1 [AT2G47510] or FUM2 [AT5G50950]

19. succinate dehydrogenase (R00408_m), EC 1.3.99.1
   FAD + Succinate_m <-> FADH2 + Fumarate  (unknownCompartment5)

20. aconitate hydratase, cytoplasmic / citrate hydro-lyase / aconitase (ACO) (R01324_c), EC 4.2.1.3
   Citrate_c <-> Isocitrate_c  (unknownCompartment3)
   Genes: ACO3 [AT2G05710] or ACO2 [AT4G26970] or ACO1 [AT4G35830]

21. succinate dehydrogenase [ubiquinone] flavoprotein subunit, mitochondrial, putative / flavoprotein subunit of complex II, putative (R02164_p), EC 1.3.5.1
   Succinate + Ubiquinone <-> Fumarate + Ubiquinol  (unknownCompartment6)
   Genes: SDH1-2 [AT2G18450] or SDH2-1 [AT3G27380] or SDH2-2 [AT5G40650] or SDH2-3 [AT5G65165] or SDH1-1 [AT5G66760]

22. succinate dehydrogenase (R00408_c), EC 1.3.99.1
   FAD + Succinate_c <-> FADH2 + Fumarate  (unknownCompartment3)

Genes: PCK1, PCK2, c-NAD-MDH1, mMDH1, PMDH1, mMDH2, MDH, PMDH2, c-NAD-MDH2, c-NAD-MDH3, AT5G58330, ACLA-3, ACLA-1, ACLA-2, ACLB-1, ACLB-2, AT3G55410, AT5G65750, FUM1, FUM2, ACO3, ACO2, ACO1, SDH1-2, SDH2-1, SDH2-2, SDH2-3, SDH1-1, AT4G26910, AT5G55070, AT2G20420, AT5G08300, AT5G23250